Cardiolipin Biosynthesis CL(18:1(9Z)/22:6(4Z,7Z,10Z,13Z,16Z,19Z)/22:5(4Z,7Z,10Z,13Z,16Z)/22:6(4Z,7Z,10Z,13Z,16Z,19Z)) (SMP0071146, PW072162)

Organism: Mus musculus
Category: Metabolite Pathway / Metabolic
Propagated by homology from SMP0029250

Description:
Cardiolipin (CL) is an important component of the inner mitochondrial membrane where it constitutes about 20% of the total lipid composition. It is essential for the optimal function of numerous enzymes that are involved in mitochondrial energy metabolism (Wikipedia). Cardiolipin biosynthesis occurs mainly in the mitochondria, but there also exists an alternative synthesis route for CDP-diacylglycerol that takes place in the endoplasmic reticulum. This second route may supplement this pathway. All membrane-localized enzymes are coloured dark green in the image. First, dihydroxyacetone phosphate (or glycerone phosphate) from glycolysis is used by the cytosolic enzyme glycerol-3-phosphate dehydrogenase [NAD(+)] to synthesize sn-glycerol 3-phosphate. Second, the mitochondrial outer membrane enzyme glycerol-3-phosphate acyltransferase esterifies an acyl-group to the sn-1 position of sn-glycerol 3-phosphate to form 1-acyl-sn-glycerol 3-phosphate (lysophosphatidic acid or LPA). Third, the enzyme 1-acyl-sn-glycerol-3-phosphate acyltransferase converts LPA into phosphatidic acid (PA or 1,2-diacyl-sn-glycerol 3-phosphate) by esterifying an acyl-group to the sn-2 position of the glycerol backbone. PA is then transferred to the inner mitochondrial membrane to continue cardiolipin synthesis. Fourth, magnesium-dependent phosphatidate cytidylyltransferase catalyzes the conversion of PA into CDP-diacylglycerol. Fifth, CDP-diacylglycerol--glycerol-3-phosphate 3-phosphatidyltransferase synthesizes phosphatidylglycerophosphate (PGP). Sixth, phosphatidylglycerophosphatase and protein-tyrosine phosphatase dephosphorylates PGP to form phosphatidylglycerol (PG). Last, cardiolipin synthase catalyzes the synthesis of cardiolipin by transferring a phosphatidyl group from a second CDP-diacylglycerol to PG. It requires a divalent metal cation cofactor.

Reactions and transport:
1. NADH + Dihydroxyacetone phosphate + Hydrogen Ion => NAD + Glycerol 3-phosphate; catalyst: Glycerol-3-phosphate dehydrogenase [NAD(+)], cytoplasmic (Gpd1)
2. Oleoyl-CoA + Glycerol 3-phosphate => Coenzyme A + LPA(18:1(9Z)/0:0); catalyst: Glycerol-3-phosphate acyltransferase 1, mitochondrial (Gpam)
3. Docosahexaenoyl-CoA + LPA(18:1(9Z)/0:0) => Coenzyme A + PA(18:1(9Z)/22:6(4Z,7Z,10Z,13Z,16Z,19Z)); catalyst: 1-acyl-sn-glycerol-3-phosphate acyltransferase epsilon (Agpat5)
4. Transport: PA(18:1(9Z)/22:6(4Z,7Z,10Z,13Z,16Z,19Z)) [Mitochondrial Outer Membrane] => PA(18:1(9Z)/22:6(4Z,7Z,10Z,13Z,16Z,19Z)) [Mitochondrial Inner Membrane]
5. Cytidine triphosphate + PA(18:1(9Z)/22:6(4Z,7Z,10Z,13Z,16Z,19Z)) => CDP-DG(18:1(9Z)/22:6(4Z,7Z,10Z,13Z,16Z,19Z)) + Pyrophosphate; catalyst: Phosphatidate cytidylyltransferase 2 (Cds2); EC 2.7.7.41
6. CDP-DG(18:1(9Z)/22:6(4Z,7Z,10Z,13Z,16Z,19Z)) + Glycerol 3-phosphate => Cytidine monophosphate + PGP(18:1(9Z)/22:6(4Z,7Z,10Z,13Z,16Z,19Z)); catalyst: CDP-diacylglycerol--glycerol-3-phosphate 3-phosphatidyltransferase, mitochondrial (Pgs1); EC 2.7.8.5
7. Water + PGP(18:1(9Z)/22:6(4Z,7Z,10Z,13Z,16Z,19Z)) => PG(18:1(9Z)/22:6(4Z,7Z,10Z,13Z,16Z,19Z)) + Phosphate; catalyst: Phosphatidylglycerophosphatase and protein-tyrosine phosphatase 1 (Ptpmt1)
8. PG(18:1(9Z)/22:6(4Z,7Z,10Z,13Z,16Z,19Z)) + CDP-DG(22:5(4Z,7Z,10Z,13Z,16Z)/22:6(4Z,7Z,10Z,13Z,16Z,19Z)) => Cytidine monophosphate + CL(18:1(9Z)/22:6(4Z,7Z,10Z,13Z,16Z,19Z)/22:5(4Z,7Z,10Z,13Z,16Z)/22:6(4Z,7Z,10Z,13Z,16Z,19Z)); catalyst: Cardiolipin synthase (CMP-forming) (Crls1)

Linked pathways:
Glycolysis via Dihydroxyacetone phosphate

Proteins:
Glycerol-3-phosphate acyltransferase 1, mitochondrial (Gpam, Q61586); Phosphatidylglycerophosphatase and protein-tyrosine phosphatase 1 (Ptpmt1, Q66GT5); CDP-diacylglycerol--glycerol-3-phosphate 3-phosphatidyltransferase, mitochondrial (Pgs1, Q8BHF7); Phosphatidate cytidylyltransferase 2 (Cds2, Q99L43); 1-acyl-sn-glycerol-3-phosphate acyltransferase epsilon (Agpat5, Q9D1E8); Cardiolipin synthase (CMP-forming) (Crls1, Q80ZM8); Glycerol-3-phosphate dehydrogenase [NAD(+)], cytoplasmic (Gpd1, P13707)

Metabolites:
CDP-DG(18:1(9Z)/22:6(4Z,7Z,10Z,13Z,16Z,19Z)); CDP-DG(22:5(4Z,7Z,10Z,13Z,16Z)/22:6(4Z,7Z,10Z,13Z,16Z,19Z)); CL(18:1(9Z)/22:6(4Z,7Z,10Z,13Z,16Z,19Z)/22:5(4Z,7Z,10Z,13Z,16Z)/22:6(4Z,7Z,10Z,13Z,16Z,19Z)); Coenzyme A; Cytidine monophosphate; Cytidine triphosphate; Dihydroxyacetone phosphate; Docosahexaenoyl-CoA; Glycerol 3-phosphate; Hydrogen Ion; LPA(18:1(9Z)/0:0); NAD; NADH; Oleoyl-CoA; PA(18:1(9Z)/22:6(4Z,7Z,10Z,13Z,16Z,19Z)); PG(18:1(9Z)/22:6(4Z,7Z,10Z,13Z,16Z,19Z)); PGP(18:1(9Z)/22:6(4Z,7Z,10Z,13Z,16Z,19Z)); Phosphate; Pyrophosphate; Water

References:
PMID 22409430